One subsystem of Gut microbiome atlas model msp_0554, a genome-scale metabolic model of Anaerostipes hadrus 2 (metagenomic species pangenome msp_0554): 8 reactions.
The model file names no subsystems; reactions are grouped by the subsystem or pathway that their identifiers have in BiGG, VMH, KEGG or MetaCyc, so a group may be only a fragment of its pathway.

- H2O + O2 + Tyramine -> NH3 + H2O2 + 4-Hydroxyphenylacetaldehyde in the cytosol. Tyramine:oxygen oxidoreductase(deaminating)(flavin-containing) (EC 1.4.3.4, 1.4.3.6, 1.4.99.4, 1.4.3.21), no gene assigned.
- H2O + O2 + Arterenol -> NH3 + H2O2 + 3,4-Dihydroxymandelaldehyde in the cytosol. 4-[(1R)-2-Amino-1-hydroxyethyl]-1,2-benzenediol:oxygen (EC 1.4.3.4), no gene assigned.
- NADH + H+ + 3,4-Dihydroxymandelaldehyde -> NAD + 3,4-Dihydroxyphenylethyleneglycol in the cytosol. 3,4-Dihydroxyphenylethyleneglycol:NAD+ oxidoreductase (EC 1.1.1.1), no gene assigned.
- H2O + O2 + L-Adrenaline -> H2O2 + Methanamine + 3,4-Dihydroxymandelaldehyde in the cytosol. 4-[(1R)-1-Hydroxy-2-(methylamino)ethyl]-1,2-benzenediol:oxygen (EC 1.4.3.4), no gene assigned.
- H2O + O2 + Dopamine -> NH3 + H2O2 + Protocatechuatealdehyde in the cytosol. 4-(2-Aminoethyl)-1,2-benzenediol:oxygen (EC 1.4.3.4, 1.4.3.6, 1.4.99.4, 1.4.3.21), no gene assigned.
- H2O + O2 + 3-Methoxytyramine -> NH3 + H2O2 + 3-Methoxy-4-hydroxyphenylacetaldehyde in the cytosol. 3-Methoxytyramine:oxygen oxidoreductase (deaminating) (EC 1.4.3.4), no gene assigned.
- H2O + O2 + L-Normetanephrine -> NH3 + H2O2 + 3-Methoxy-4-hydroxyphenylglycolaldehyde in the cytosol. L-Normetanephrine:oxygen oxidoreductase (deaminating) (EC 1.4.3.4), no gene assigned.
- H2O + O2 + L-Metanephrine -> H2O2 + Methanamine + 3-Methoxy-4-hydroxyphenylglycolaldehyde in the cytosol. L-Metanephrine:oxygen oxidoreductase (deaminating) (EC 1.4.3.4), no gene assigned.

Subsystem: Tyrosine metabolism